One subsystem of 1287303.0 (lanl/friendlyNets), a genome-scale metabolic model of Mesorhizobium sp. LSHC432A00: 4 reactions and 3 genes.
The model file names no subsystems; reactions are grouped by the subsystem or pathway that their identifiers have in BiGG, VMH, KEGG or MetaCyc, so a group may be only a fragment of its pathway.

reaction | equation | compartment | EC | gene rule | PMID
rxn46365_c0 | [L-4-(L-arginin-2-N-yl)aspartate]3 + ATP + L-Aspartate ⇌ cyanophycin primer-L-aspartate + ADP + Phosphate + H+ | cytosol | 6.3.2.29 | ESX39818.1 or ESX36473.1 | -
rxn46344_c0 | ATP + L-Arginine + cyanophycin primer-L-aspartate ⇌ ADP + Phosphate + [L-4-(L-arginin-2-N-yl)aspartic acid]n | cytosol | 6.3.2.30 | ESX39818.1 or ESX36473.1 | -
CphA (ambiguous) | [L-4-(L-arginin-2-N-yl)aspartic acid]n + ATP + L-Aspartate ⇌ Cyanophycin-aspartate + ADP + Phosphate | cytosol | 6.3.2.29 | ESX39818.1 or ESX36473.1 | -
rxn42177_c0 | H2O + [L-4-(L-arginin-2-N-yl)aspartic acid]n ⇌ (2S)-2-{[(3S)-3-azaniumyl-3-carboxylatopropanoyl]amino}-5-{[azaniumyl(imino)methyl]amino}pentanoate | cytosol | 3.4.15.6 | ESX39816.1 | -

Genes: ESX39818.1, ESX36473.1, ESX39816.1

Subsystem: cyanophycin metabolism